One subsystem of 1290428.3 (emmamglass/PATHGENN), a genome-scale metabolic model of Rickettsia prowazekii str. Breinl: 4 reactions and 6 genes.
The model file names no subsystems; reactions are grouped by the subsystem or pathway that their identifiers have in BiGG, VMH, KEGG or MetaCyc, so a group may be only a fragment of its pathway.
Identifiers like rpr:RP035 are KEGG genes, often of other species, which seem to stand in for this genome's matching genes.

1. (R)-3-Hydroxybutanoyl-CoA:NADP+ oxidoreductase, EC 1.1.1.36
   (R)-3-Hydroxybutanoyl-CoA + NADP <=> Acetoacetyl-CoA + NADPH + H+  (cytosol)
   Genes: rpr:RP035

2. Aminomethyltransferase, EC 1.4.4.2, 1.8.1.4, 2.1.2.10
   NAD + Glycine + Tetrahydrofolate <=> NADH + CO2 + NH3 + 5-10-Methylenetetrahydrofolate  (cytosol)
   Genes: hwa:HQ_3112A or rpo:MA1_02235 or rpl:H375_7180

3. Nad+ Oxidoreductase, EC 1.17.1.9, 1.2.1.2
   NAD + Formate => NADH + CO2  (cytosol)
   Genes: colw:A3Q33_18170

4. (S)-2-Hydroxy-Acid Oxidase, EC 1.1.3.15
   Glycolate + O2 => H2O2 + Glyoxalate  (cytosol)
   Genes: brn:D1F64_04250

Subsystem: Glyoxylate and dicarboxylate metabolism